Cardiolipin Biosynthesis CL(18:2(9Z,12Z)/22:6(4Z,7Z,10Z,13Z,16Z,19Z)/18:2(9Z,12Z)/16:1(9Z)) (SMP0255793)

Organism: Homo sapiens
Category: Metabolic

Summary:
Cardiolipin (CL) is an important component of the inner mitochondrial membrane where it constitutes about 20% of the total lipid composition. It is essential for the optimal function of numerous enzymes that are involved in mitochondrial energy metabolism (Wikipedia). Cardiolipin biosynthesis occurs mainly in the mitochondria, but there also exists an alternative synthesis route for CDP-diacylglycerol that takes place in the endoplasmic reticulum. This second route may supplement this pathway. All membrane-localized enzymes are coloured dark green in the image. First, dihydroxyacetone phosphate (or glycerone phosphate) from glycolysis is used by the cytosolic enzyme glycerol-3-phosphate dehydrogenase [NAD(+)] to synthesize sn-glycerol 3-phosphate. Second, the mitochondrial outer membrane enzyme glycerol-3-phosphate acyltransferase esterifies an acyl-group to the sn-1 position of sn-glycerol 3-phosphate to form 1-acyl-sn-glycerol 3-phosphate (lysophosphatidic acid or LPA). Third, the enzyme 1-acyl-sn-glycerol-3-phosphate acyltransferase converts LPA into phosphatidic acid (PA or 1,2-diacyl-sn-glycerol 3-phosphate) by esterifying an acyl-group to the sn-2 position of the glycerol backbone. PA is then transferred to the inner mitochondrial membrane to continue cardiolipin synthesis. Fourth, magnesium-dependent phosphatidate cytidylyltransferase catalyzes the conversion of PA into CDP-diacylglycerol. Fifth, CDP-diacylglycerol--glycerol-3-phosphate 3-phosphatidyltransferase synthesizes phosphatidylglycerophosphate (PGP). Sixth, phosphatidylglycerophosphatase and protein-tyrosine phosphatase dephosphorylates PGP to form phosphatidylglycerol (PG). Last, cardiolipin synthase catalyzes the synthesis of cardiolipin by transferring a phosphatidyl group from a second CDP-diacylglycerol to PG. It requires a divalent metal cation cofactor.

Reactions among these elements:
1. Dihydroxyacetone phosphate + NADH => Glycerol 3-phosphate + NAD; catalysed by Glycerol-3-phosphate dehydrogenase [NAD(+)], cytoplasmic (GPD1)
2. Linoleoyl-CoA + Glycerol 3-phosphate => Coenzyme A + LysoPA(18:2(9Z,12Z)/0:0); catalysed by Glycerol-3-phosphate acyltransferase (GPAM), glycerol-3-phosphate acyltransferase
3. LysoPA(18:2(9Z,12Z)/0:0) + Docosahexaenoyl-CoA => PA(18:2(9Z,12Z)/22:6(4Z,7Z,10Z,13Z,16Z,19Z)) + Coenzyme A; catalysed by 1-Acyl-sn-glycerol-3-phosphate acyltransferase epsilon (AGPAT5)
4. Cytidine triphosphate + PA(18:2(9Z,12Z)/22:6(4Z,7Z,10Z,13Z,16Z,19Z)) => Pyrophosphate + CDP-DG(18:2(9Z,12Z)/22:6(4Z,7Z,10Z,13Z,16Z,19Z)); catalysed by Phosphatidate cytidylyltransferase 2 (CDS2)
5. CDP-DG(18:2(9Z,12Z)/22:6(4Z,7Z,10Z,13Z,16Z,19Z)) + Glycerol 3-phosphate => PGP(18:2(9Z,12Z)/22:6(4Z,7Z,10Z,13Z,16Z,19Z)) + Cytidine monophosphate; catalysed by CDP-diacylglycerol--glycerol-3-phosphate 3-phosphatidyltransferase, mitochondrial (PGS1)

Proteins:
Glycerol-3-phosphate dehydrogenase [NAD(+)], cytoplasmic (GPD1, P21695); 1-Acyl-sn-glycerol-3-phosphate acyltransferase epsilon (AGPAT5, Q9NUQ2); Phosphatidate cytidylyltransferase 2 (CDS2, O95674); CDP-diacylglycerol--glycerol-3-phosphate 3-phosphatidyltransferase, mitochondrial (PGS1, Q32NB8); Phosphatidylglycerophosphatase and protein-tyrosine phosphatase 1 (PTPMT1, Q8WUK0); Cardiolipin synthase (CRLS1, Q9UJA2); Glycerol-3-phosphate acyltransferase

Genes in the diagram:
GPAM

Metabolites:
CDP-DG(18:2(9Z,12Z)/16:1(9Z)); CDP-DG(18:2(9Z,12Z)/22:6(4Z,7Z,10Z,13Z,16Z,19Z)); Coenzyme A; Cytidine monophosphate; Cytidine triphosphate; Dihydroxyacetone phosphate; Docosahexaenoyl-CoA; Glycerol 3-phosphate; Hydrogen Ion; Linoleoyl-CoA; LysoPA(18:2(9Z,12Z)/0:0); NAD; NADH; PA(18:2(9Z,12Z)/22:6(4Z,7Z,10Z,13Z,16Z,19Z)); PG(16:0/16:0); PGP(18:2(9Z,12Z)/22:6(4Z,7Z,10Z,13Z,16Z,19Z)); Phosphate; Pyrophosphate; Water

References:
PMID 16678169, PMID 21173190, PMID 22409430, PMID 16460752, PMID 24549054, PMID 7772607, PMID 14702039, PMID 17974005